One subsystem of Path2Models BMID000000141068, a genome-scale metabolic model of Bacillus cereus (strain ZK / E33L): 4 reactions and 12 genes.
The model assigns no subsystems; reactions are grouped by the KEGG pathway of their KEGG reaction, so a group may be only a fragment of its pathway. Arrows are two-way because the pipeline did not curate directions.

1. L-Alanine:NAD+ oxidoreductase (deaminating), EC 1.4.1.1
   H2O + L-alanine zwitterion + NAD(+) <-> H(+) + NADH(2-) + NH4(+) + pyruvate  (intracellular)
   Genes: BCZK0505 or BCZK4368 or MetaCyc_GHG7_569_MONOMER or MetaCyc_GHG7_4430_MONOMER

2. L-glutamate:NAD+ oxidoreductase (deaminating), EC 1.4.1.2, 1.4.1.3, 1.4.1.4
   H2O + NAD(+) + L-glutamate <-> H(+) + NADH(2-) + NH4(+) + 2-oxoglutarate  (intracellular)
   Genes: BCZK1372 or BCZK0437 or BCZK1427 or pE33L466_0262

3. acetyl-CoA:phosphate acetyltransferase, EC 2.3.1.8
   CoA + acetyl phosphate(2-) <-> acetyl-CoA(4-) + phosphate  (intracellular)
   Genes: BCZK5085 or MetaCyc_GHG7_5163_MONOMER

4. ATP:acetate phosphotransferase, EC 2.7.2.1, 2.7.2.15
   acetyl phosphate(2-) + ADP <-> acetate + ATP  (intracellular)
   Genes: BCZK4381 or MetaCyc_GHG7_4443_MONOMER

Genes: BCZK0505, BCZK4368, MetaCyc_GHG7_569_MONOMER, MetaCyc_GHG7_4430_MONOMER, BCZK1372, BCZK0437, BCZK1427, pE33L466_0262, BCZK5085, MetaCyc_GHG7_5163_MONOMER, BCZK4381, MetaCyc_GHG7_4443_MONOMER

Subsystem: Taurine and hypotaurine metabolism